Histidine metabolism in an organism or community that the file does not name
Subsystem of ModelinRefCondition_mgdg161_c (bgoli/cbmpy-dev), a genome-scale metabolic model of an organism or community that the file does not name. It holds 10 reactions.
The model file names no subsystems; reactions are grouped by the subsystem or pathway that their identifiers have in BiGG, VMH, KEGG or MetaCyc, so a group may be only a fragment of its pathway.

- NAD+ + H2O + Imidazole-4-acetaldehyde => 2 H+ + NADH + Imidazole-4-acetate in the cytosol. Imidazole acetaldeyde dehydrogenase (EC 1.2.1.3), no gene assigned.
- ATP + alpha-D-Ribose 5-phosphate <=> H+ + AMP + 5-Phospho-alpha-D-ribose 1-diphosphate in the cytosol. phosphoribosylpyrophosphate synthetase (EC 2.7.6.1), no gene assigned.
- ATP + 5-Phospho-alpha-D-ribose 1-diphosphate => Diphosphate + 1-(5-Phosphoribosyl)-ATP in the cytosol. ATP phosphoribosyltransferase (EC 2.4.2.17), no gene assigned.
- H2O + 1-(5-Phosphoribosyl)-ATP => H+ + Diphosphate + 1-(5-Phosphoribosyl)-AMP in the cytosol. phosphoribosyl-ATP pyrophosphatase (EC 3.6.1.31), no gene assigned.
- H2O + 1-(5-Phosphoribosyl)-AMP => 1-(5-Phosphoribosyl)-5-[(5-phosphoribosylamino)methylideneamino]imidazole-4-carboxamide in the cytosol. phosphoribosyl-AMP cyclohydrolase (EC 3.5.4.19), no gene assigned.
- L-Glutamine + 5-[(5-phospho-1-deoxyribulos-1-ylamino)methylideneamino]-1-(5-phosphoribosyl)imidazole-4-carboxamide => H+ + L-Glutamate + 5-Amino-1-(5-Phospho-D-ribosyl)imidazole-4-carboxamide + D-erythro-1-(Imidazol-4-yl)glycerol 3-phosphate in the cytosol. Imidazole-glycerol-3-phosphate synthase (EC 2.4.2.-, 4.1.3.-, 4.3.2.), no gene assigned.
- D-erythro-1-(Imidazol-4-yl)glycerol 3-phosphate => H2O + 3-(Imidazol-4-yl)-2-oxopropyl phosphate in the cytosol. imidazoleglycerol-phosphate dehydratase (EC 4.2.1.19), no gene assigned.
- L-Glutamate + 3-(Imidazol-4-yl)-2-oxopropyl phosphate => 2-Oxoglutarate + L-Histidinol phosphate in the cytosol. histidinol-phosphate transaminase (EC 2.6.1.9), no gene assigned.
- H2O + L-Histidinol phosphate => Phosphate + L-Histidinol in the cytosol. histidinol-phosphatase (EC 3.1.3.15), no gene assigned.
- 2 NAD+ + H2O + L-Histidinol => 3 H+ + 2 NADH + L-Histidine in the cytosol. histidinol dehydrogenase (EC 1.1.1.23), no gene assigned.